One subsystem of Model Exported from COBRA Toolbox (emilpaulitz/PCM), a genome-scale metabolic model of an organism or community that the file does not name: 5926 reactions and 125 genes (part 100 of 225).

3031. photosystem II, EC 1.10.3.9
   2 H2O, water [chloroplast] + 4 H+, proton [chloroplast] + 4 Photon [chloroplast] + 2 Plastoquinone-9 [chloroplast] + 0.00847227 prot_G00024 [chloroplast] + 0.00585607 prot_G00137 [chloroplast] + 0.00852701 prot_G00232 [chloroplast] + 0.0043989 prot_G00284 [chloroplast] + 0.00411388 prot_G00503 [chloroplast] + 0.00354605 prot_G00579 [chloroplast] + 0.0105973 prot_G00800 [chloroplast] + 0.00334461 prot_G00816 [chloroplast] + 0.00721216 prot_G01079 [chloroplast] + 0.0106965 prot_G01588 [chloroplast] + 0.0266649 prot_G01619 [chloroplast] + 0.0033811 prot_G01765 [chloroplast] + 0.0167511 prot_G01767 [chloroplast] + 0.0144323 prot_P56761 [chloroplast] + 0.00342562 prot_P56779 [chloroplast] + 0.00150243 prot_P56781 [chloroplast] + 0.0025454 prot_P56782 [chloroplast] + 0.00239724 prot_P56790 [chloroplast] + 0.00163125 prot_P60129 [chloroplast] + 0.00139477 prot_P61839 [chloroplast] + 0.00161446 prot_P62095 [chloroplast] + 0.00152104 prot_P62100 [chloroplast] + 0.00138054 prot_P62109 [chloroplast] + 0.00172321 prot_P62113 [chloroplast] -> O2, oxygen [chloroplast] + 4 H+, proton [thylakoidLumen] + 2 Plastoquinol-9 [chloroplast]
   Genes: ATTanz_1_CG10360 and ATTanz_1_CG10500 and ATTanz_1_CG11350 and ATTanz_1_CG11360 and ATTanz_1_1G15490 and ATTanz_1_1G42390 and ATTanz_1_1G59910 and ATTanz_1_1G70640 and ATTanz_1_2G14190 and ATTanz_1_2G29960 and ATTanz_1_3G30260 and ATTanz_1_3G46540 and ATTanz_1_4G28350 and AtCg00070 and AtCg00080 and AtCg00220 and AtCg00270 and AtCg00300 and AtCg00550 and AtCg00560 and AtCg00570 and AtCg00580 and AtCg00690 and AtCg00700
   KEGG R09503; MetaNetX MNXR112923

3032. photosystem II, EC 1.10.3.9
   2 H2O, water [chloroplast] + 4 H+, proton [chloroplast] + 4 Photon [chloroplast] + 2 Plastoquinone-9 [chloroplast] + 0.00847227 prot_G00024 [chloroplast] + 0.00585607 prot_G00137 [chloroplast] + 0.00852701 prot_G00232 [chloroplast] + 0.0043989 prot_G00284 [chloroplast] + 0.00411388 prot_G00503 [chloroplast] + 0.00354605 prot_G00579 [chloroplast] + 0.0105973 prot_G00800 [chloroplast] + 0.00334461 prot_G00816 [chloroplast] + 0.00721216 prot_G01079 [chloroplast] + 0.0106965 prot_G01588 [chloroplast] + 0.0266649 prot_G01619 [chloroplast] + 0.0033811 prot_G01664 [chloroplast] + 0.0170967 prot_G01731 [chloroplast] + 0.0144323 prot_P56761 [chloroplast] + 0.00342562 prot_P56779 [chloroplast] + 0.00150243 prot_P56781 [chloroplast] + 0.0025454 prot_P56782 [chloroplast] + 0.00239724 prot_P56790 [chloroplast] + 0.00163125 prot_P60129 [chloroplast] + 0.00139477 prot_P61839 [chloroplast] + 0.00161446 prot_P62095 [chloroplast] + 0.00152104 prot_P62100 [chloroplast] + 0.00138054 prot_P62109 [chloroplast] + 0.00172321 prot_P62113 [chloroplast] -> O2, oxygen [chloroplast] + 4 H+, proton [thylakoidLumen] + 2 Plastoquinol-9 [chloroplast]
   Genes: ATTanz_1_CG10360 and ATTanz_1_CG10500 and ATTanz_1_CG11260 and ATTanz_1_CG11450 and ATTanz_1_1G15490 and ATTanz_1_1G42390 and ATTanz_1_1G59910 and ATTanz_1_1G70640 and ATTanz_1_2G14190 and ATTanz_1_2G29960 and ATTanz_1_3G30260 and ATTanz_1_3G46540 and ATTanz_1_4G28350 and AtCg00070 and AtCg00080 and AtCg00220 and AtCg00270 and AtCg00300 and AtCg00550 and AtCg00560 and AtCg00570 and AtCg00580 and AtCg00690 and AtCg00700
   KEGG R09503; MetaNetX MNXR112923

3033. photosystem II, EC 1.10.3.9
   2 H2O, water [chloroplast] + 4 H+, proton [chloroplast] + 4 Photon [chloroplast] + 2 Plastoquinone-9 [chloroplast] + 0.00847227 prot_G00024 [chloroplast] + 0.00585607 prot_G00137 [chloroplast] + 0.00852701 prot_G00232 [chloroplast] + 0.0043989 prot_G00284 [chloroplast] + 0.00411388 prot_G00503 [chloroplast] + 0.00354605 prot_G00579 [chloroplast] + 0.0105973 prot_G00800 [chloroplast] + 0.00334461 prot_G00816 [chloroplast] + 0.00721216 prot_G01079 [chloroplast] + 0.0106965 prot_G01588 [chloroplast] + 0.0266649 prot_G01619 [chloroplast] + 0.0170967 prot_G01673 [chloroplast] + 0.0033811 prot_G01722 [chloroplast] + 0.0144323 prot_P56761 [chloroplast] + 0.00342562 prot_P56779 [chloroplast] + 0.00150243 prot_P56781 [chloroplast] + 0.0025454 prot_P56782 [chloroplast] + 0.00239724 prot_P56790 [chloroplast] + 0.00163125 prot_P60129 [chloroplast] + 0.00139477 prot_P61839 [chloroplast] + 0.00161446 prot_P62095 [chloroplast] + 0.00152104 prot_P62100 [chloroplast] + 0.00138054 prot_P62109 [chloroplast] + 0.00172321 prot_P62113 [chloroplast] -> O2, oxygen [chloroplast] + 4 H+, proton [thylakoidLumen] + 2 Plastoquinol-9 [chloroplast]
   Genes: ATTanz_1_CG10360 and ATTanz_1_CG10500 and ATTanz_1_CG11250 and ATTanz_1_CG11460 and ATTanz_1_1G15490 and ATTanz_1_1G42390 and ATTanz_1_1G59910 and ATTanz_1_1G70640 and ATTanz_1_2G14190 and ATTanz_1_2G29960 and ATTanz_1_3G30260 and ATTanz_1_3G46540 and ATTanz_1_4G28350 and AtCg00070 and AtCg00080 and AtCg00220 and AtCg00270 and AtCg00300 and AtCg00550 and AtCg00560 and AtCg00570 and AtCg00580 and AtCg00690 and AtCg00700
   KEGG R09503; MetaNetX MNXR112923

3034. photosystem II, EC 1.10.3.9
   2 H2O, water [chloroplast] + 4 H+, proton [chloroplast] + 4 Photon [chloroplast] + 2 Plastoquinone-9 [chloroplast] + 0.00847227 prot_G00024 [chloroplast] + 0.00585607 prot_G00137 [chloroplast] + 0.00852701 prot_G00232 [chloroplast] + 0.0043989 prot_G00284 [chloroplast] + 0.00411388 prot_G00503 [chloroplast] + 0.00354605 prot_G00579 [chloroplast] + 0.0105973 prot_G00800 [chloroplast] + 0.00334461 prot_G00816 [chloroplast] + 0.00721216 prot_G01079 [chloroplast] + 0.0118793 prot_G01575 [chloroplast] + 0.0033811 prot_G01684 [chloroplast] + 0.0266649 prot_G01698 [chloroplast] + 0.0167511 prot_G01767 [chloroplast] + 0.0144323 prot_P56761 [chloroplast] + 0.00342562 prot_P56779 [chloroplast] + 0.00150243 prot_P56781 [chloroplast] + 0.0025454 prot_P56782 [chloroplast] + 0.00239724 prot_P56790 [chloroplast] + 0.00163125 prot_P60129 [chloroplast] + 0.00139477 prot_P61839 [chloroplast] + 0.00161446 prot_P62095 [chloroplast] + 0.00152104 prot_P62100 [chloroplast] + 0.00138054 prot_P62109 [chloroplast] + 0.00172321 prot_P62113 [chloroplast] -> O2, oxygen [chloroplast] + 4 H+, proton [thylakoidLumen] + 2 Plastoquinol-9 [chloroplast]
   Genes: ATTanz_1_CG10110 and ATTanz_1_CG10540 and ATTanz_1_CG11350 and ATTanz_1_CG11570 and ATTanz_1_1G15490 and ATTanz_1_1G42390 and ATTanz_1_1G59910 and ATTanz_1_1G70640 and ATTanz_1_2G14190 and ATTanz_1_2G29960 and ATTanz_1_3G30260 and ATTanz_1_3G46540 and ATTanz_1_4G28350 and AtCg00070 and AtCg00080 and AtCg00220 and AtCg00270 and AtCg00300 and AtCg00550 and AtCg00560 and AtCg00570 and AtCg00580 and AtCg00690 and AtCg00700
   KEGG R09503; MetaNetX MNXR112923

3035. photosystem II, EC 1.10.3.9
   2 H2O, water [chloroplast] + 4 H+, proton [chloroplast] + 4 Photon [chloroplast] + 2 Plastoquinone-9 [chloroplast] + 0.00847227 prot_G00024 [chloroplast] + 0.00585607 prot_G00137 [chloroplast] + 0.00852701 prot_G00232 [chloroplast] + 0.0043989 prot_G00284 [chloroplast] + 0.00411388 prot_G00503 [chloroplast] + 0.00354605 prot_G00579 [chloroplast] + 0.00334461 prot_G00816 [chloroplast] + 0.00721216 prot_G01079 [chloroplast] + 0.0106338 prot_G01365 [chloroplast] + 0.0106965 prot_G01588 [chloroplast] + 0.0170967 prot_G01731 [chloroplast] + 0.0033811 prot_G01765 [chloroplast] + 0.014829 prot_G01779 [chloroplast] + 0.0144323 prot_P56761 [chloroplast] + 0.00342562 prot_P56779 [chloroplast] + 0.00150243 prot_P56781 [chloroplast] + 0.0025454 prot_P56782 [chloroplast] + 0.00239724 prot_P56790 [chloroplast] + 0.00163125 prot_P60129 [chloroplast] + 0.00139477 prot_P61839 [chloroplast] + 0.00161446 prot_P62095 [chloroplast] + 0.00152104 prot_P62100 [chloroplast] + 0.00138054 prot_P62109 [chloroplast] + 0.00172321 prot_P62113 [chloroplast] -> O2, oxygen [chloroplast] + 4 H+, proton [thylakoidLumen] + 2 Plastoquinol-9 [chloroplast]
   Genes: ATTanz_1_CG10360 and ATTanz_1_CG10430 and ATTanz_1_CG11360 and ATTanz_1_CG11450 and ATTanz_1_1G15490 and ATTanz_1_1G42390 and ATTanz_1_1G59910 and ATTanz_1_1G70640 and ATTanz_1_2G14190 and ATTanz_1_2G29960 and ATTanz_1_3G30260 and ATTanz_1_4G28350 and ATTanz_1_5G66040 and AtCg00070 and AtCg00080 and AtCg00220 and AtCg00270 and AtCg00300 and AtCg00550 and AtCg00560 and AtCg00570 and AtCg00580 and AtCg00690 and AtCg00700
   KEGG R09503; MetaNetX MNXR112923

3036. photosystem II, EC 1.10.3.9
   2 H2O, water [chloroplast] + 4 H+, proton [chloroplast] + 4 Photon [chloroplast] + 2 Plastoquinone-9 [chloroplast] + 0.00847227 prot_G00024 [chloroplast] + 0.00585607 prot_G00137 [chloroplast] + 0.00852701 prot_G00232 [chloroplast] + 0.0043989 prot_G00284 [chloroplast] + 0.00411388 prot_G00503 [chloroplast] + 0.00354605 prot_G00579 [chloroplast] + 0.0105973 prot_G00800 [chloroplast] + 0.00334461 prot_G00816 [chloroplast] + 0.00721216 prot_G01079 [chloroplast] + 0.0106965 prot_G01588 [chloroplast] + 0.0033811 prot_G01664 [chloroplast] + 0.0266649 prot_G01696 [chloroplast] + 0.0167511 prot_G01767 [chloroplast] + 0.0144323 prot_P56761 [chloroplast] + 0.00342562 prot_P56779 [chloroplast] + 0.00150243 prot_P56781 [chloroplast] + 0.0025454 prot_P56782 [chloroplast] + 0.00239724 prot_P56790 [chloroplast] + 0.00163125 prot_P60129 [chloroplast] + 0.00139477 prot_P61839 [chloroplast] + 0.00161446 prot_P62095 [chloroplast] + 0.00152104 prot_P62100 [chloroplast] + 0.00138054 prot_P62109 [chloroplast] + 0.00172321 prot_P62113 [chloroplast] -> O2, oxygen [chloroplast] + 4 H+, proton [thylakoidLumen] + 2 Plastoquinol-9 [chloroplast]
   Genes: ATTanz_1_CG10360 and ATTanz_1_CG10590 and ATTanz_1_CG11260 and ATTanz_1_CG11350 and ATTanz_1_1G15490 and ATTanz_1_1G42390 and ATTanz_1_1G59910 and ATTanz_1_1G70640 and ATTanz_1_2G14190 and ATTanz_1_2G29960 and ATTanz_1_3G30260 and ATTanz_1_3G46540 and ATTanz_1_4G28350 and AtCg00070 and AtCg00080 and AtCg00220 and AtCg00270 and AtCg00300 and AtCg00550 and AtCg00560 and AtCg00570 and AtCg00580 and AtCg00690 and AtCg00700
   KEGG R09503; MetaNetX MNXR112923

3037. photosystem II, EC 1.10.3.9
   2 H2O, water [chloroplast] + 4 H+, proton [chloroplast] + 4 Photon [chloroplast] + 2 Plastoquinone-9 [chloroplast] + 0.00847227 prot_G00024 [chloroplast] + 0.00585607 prot_G00137 [chloroplast] + 0.00852701 prot_G00232 [chloroplast] + 0.0043989 prot_G00284 [chloroplast] + 0.00411388 prot_G00503 [chloroplast] + 0.00354605 prot_G00579 [chloroplast] + 0.0105973 prot_G00800 [chloroplast] + 0.00334461 prot_G00816 [chloroplast] + 0.00721216 prot_G01079 [chloroplast] + 0.0106965 prot_G01588 [chloroplast] + 0.0170967 prot_G01673 [chloroplast] + 0.0266649 prot_G01696 [chloroplast] + 0.0033811 prot_G01765 [chloroplast] + 0.0144323 prot_P56761 [chloroplast] + 0.00342562 prot_P56779 [chloroplast] + 0.00150243 prot_P56781 [chloroplast] + 0.0025454 prot_P56782 [chloroplast] + 0.00239724 prot_P56790 [chloroplast] + 0.00163125 prot_P60129 [chloroplast] + 0.00139477 prot_P61839 [chloroplast] + 0.00161446 prot_P62095 [chloroplast] + 0.00152104 prot_P62100 [chloroplast] + 0.00138054 prot_P62109 [chloroplast] + 0.00172321 prot_P62113 [chloroplast] -> O2, oxygen [chloroplast] + 4 H+, proton [thylakoidLumen] + 2 Plastoquinol-9 [chloroplast]
   Genes: ATTanz_1_CG10360 and ATTanz_1_CG10590 and ATTanz_1_CG11250 and ATTanz_1_CG11360 and ATTanz_1_1G15490 and ATTanz_1_1G42390 and ATTanz_1_1G59910 and ATTanz_1_1G70640 and ATTanz_1_2G14190 and ATTanz_1_2G29960 and ATTanz_1_3G30260 and ATTanz_1_3G46540 and ATTanz_1_4G28350 and AtCg00070 and AtCg00080 and AtCg00220 and AtCg00270 and AtCg00300 and AtCg00550 and AtCg00560 and AtCg00570 and AtCg00580 and AtCg00690 and AtCg00700
   KEGG R09503; MetaNetX MNXR112923

3038. photosystem II, EC 1.10.3.9
   2 H2O, water [chloroplast] + 4 H+, proton [chloroplast] + 4 Photon [chloroplast] + 2 Plastoquinone-9 [chloroplast] + 0.00847227 prot_G00024 [chloroplast] + 0.00585607 prot_G00137 [chloroplast] + 0.00852701 prot_G00232 [chloroplast] + 0.0043989 prot_G00284 [chloroplast] + 0.00411388 prot_G00503 [chloroplast] + 0.00354605 prot_G00579 [chloroplast] + 0.0105973 prot_G00800 [chloroplast] + 0.00334461 prot_G00816 [chloroplast] + 0.00721216 prot_G01079 [chloroplast] + 0.0106965 prot_G01588 [chloroplast] + 0.0266649 prot_G01696 [chloroplast] + 0.0170967 prot_G01731 [chloroplast] + 0.0033811 prot_G01740 [chloroplast] + 0.0144323 prot_P56761 [chloroplast] + 0.00342562 prot_P56779 [chloroplast] + 0.00150243 prot_P56781 [chloroplast] + 0.0025454 prot_P56782 [chloroplast] + 0.00239724 prot_P56790 [chloroplast] + 0.00163125 prot_P60129 [chloroplast] + 0.00139477 prot_P61839 [chloroplast] + 0.00161446 prot_P62095 [chloroplast] + 0.00152104 prot_P62100 [chloroplast] + 0.00138054 prot_P62109 [chloroplast] + 0.00172321 prot_P62113 [chloroplast] -> O2, oxygen [chloroplast] + 4 H+, proton [thylakoidLumen] + 2 Plastoquinol-9 [chloroplast]
   Genes: ATTanz_1_CG10360 and ATTanz_1_CG10590 and ATTanz_1_CG11160 and ATTanz_1_CG11450 and ATTanz_1_1G15490 and ATTanz_1_1G42390 and ATTanz_1_1G59910 and ATTanz_1_1G70640 and ATTanz_1_2G14190 and ATTanz_1_2G29960 and ATTanz_1_3G30260 and ATTanz_1_3G46540 and ATTanz_1_4G28350 and AtCg00070 and AtCg00080 and AtCg00220 and AtCg00270 and AtCg00300 and AtCg00550 and AtCg00560 and AtCg00570 and AtCg00580 and AtCg00690 and AtCg00700
   KEGG R09503; MetaNetX MNXR112923

3039. photosystem II, EC 1.10.3.9
   2 H2O, water [chloroplast] + 4 H+, proton [chloroplast] + 4 Photon [chloroplast] + 2 Plastoquinone-9 [chloroplast] + 0.00847227 prot_G00024 [chloroplast] + 0.00585607 prot_G00137 [chloroplast] + 0.00852701 prot_G00232 [chloroplast] + 0.0043989 prot_G00284 [chloroplast] + 0.00411388 prot_G00503 [chloroplast] + 0.00354605 prot_G00579 [chloroplast] + 0.0105973 prot_G00800 [chloroplast] + 0.00334461 prot_G00816 [chloroplast] + 0.00721216 prot_G01079 [chloroplast] + 0.0106965 prot_G01588 [chloroplast] + 0.0266649 prot_G01696 [chloroplast] + 0.0170967 prot_G01717 [chloroplast] + 0.0033811 prot_G01722 [chloroplast] + 0.0144323 prot_P56761 [chloroplast] + 0.00342562 prot_P56779 [chloroplast] + 0.00150243 prot_P56781 [chloroplast] + 0.0025454 prot_P56782 [chloroplast] + 0.00239724 prot_P56790 [chloroplast] + 0.00163125 prot_P60129 [chloroplast] + 0.00139477 prot_P61839 [chloroplast] + 0.00161446 prot_P62095 [chloroplast] + 0.00152104 prot_P62100 [chloroplast] + 0.00138054 prot_P62109 [chloroplast] + 0.00172321 prot_P62113 [chloroplast] -> O2, oxygen [chloroplast] + 4 H+, proton [thylakoidLumen] + 2 Plastoquinol-9 [chloroplast]
   Genes: ATTanz_1_CG10360 and ATTanz_1_CG10590 and ATTanz_1_CG11150 and ATTanz_1_CG11460 and ATTanz_1_1G15490 and ATTanz_1_1G42390 and ATTanz_1_1G59910 and ATTanz_1_1G70640 and ATTanz_1_2G14190 and ATTanz_1_2G29960 and ATTanz_1_3G30260 and ATTanz_1_3G46540 and ATTanz_1_4G28350 and AtCg00070 and AtCg00080 and AtCg00220 and AtCg00270 and AtCg00300 and AtCg00550 and AtCg00560 and AtCg00570 and AtCg00580 and AtCg00690 and AtCg00700
   KEGG R09503; MetaNetX MNXR112923

3040. photosystem II, EC 1.10.3.9
   2 H2O, water [chloroplast] + 4 H+, proton [chloroplast] + 4 Photon [chloroplast] + 2 Plastoquinone-9 [chloroplast] + 0.00847227 prot_G00024 [chloroplast] + 0.00585607 prot_G00137 [chloroplast] + 0.00852701 prot_G00232 [chloroplast] + 0.0043989 prot_G00284 [chloroplast] + 0.00411388 prot_G00503 [chloroplast] + 0.00354605 prot_G00579 [chloroplast] + 0.0105973 prot_G00800 [chloroplast] + 0.00334461 prot_G00816 [chloroplast] + 0.00721216 prot_G01079 [chloroplast] + 0.0118793 prot_G01589 [chloroplast] + 0.0033811 prot_G01684 [chloroplast] + 0.0266649 prot_G01698 [chloroplast] + 0.0170967 prot_G01717 [chloroplast] + 0.0144323 prot_P56761 [chloroplast] + 0.00342562 prot_P56779 [chloroplast] + 0.00150243 prot_P56781 [chloroplast] + 0.0025454 prot_P56782 [chloroplast] + 0.00239724 prot_P56790 [chloroplast] + 0.00163125 prot_P60129 [chloroplast] + 0.00139477 prot_P61839 [chloroplast] + 0.00161446 prot_P62095 [chloroplast] + 0.00152104 prot_P62100 [chloroplast] + 0.00138054 prot_P62109 [chloroplast] + 0.00172321 prot_P62113 [chloroplast] -> O2, oxygen [chloroplast] + 4 H+, proton [thylakoidLumen] + 2 Plastoquinol-9 [chloroplast]
   Genes: ATTanz_1_CG10300 and ATTanz_1_CG10540 and ATTanz_1_CG11150 and ATTanz_1_CG11570 and ATTanz_1_1G15490 and ATTanz_1_1G42390 and ATTanz_1_1G59910 and ATTanz_1_1G70640 and ATTanz_1_2G14190 and ATTanz_1_2G29960 and ATTanz_1_3G30260 and ATTanz_1_3G46540 and ATTanz_1_4G28350 and AtCg00070 and AtCg00080 and AtCg00220 and AtCg00270 and AtCg00300 and AtCg00550 and AtCg00560 and AtCg00570 and AtCg00580 and AtCg00690 and AtCg00700
   KEGG R09503; MetaNetX MNXR112923

3041. photosystem II, EC 1.10.3.9
   2 H2O, water [chloroplast] + 4 H+, proton [chloroplast] + 4 Photon [chloroplast] + 2 Plastoquinone-9 [chloroplast] + 0.00847227 prot_G00024 [chloroplast] + 0.00585607 prot_G00137 [chloroplast] + 0.00852701 prot_G00232 [chloroplast] + 0.0043989 prot_G00284 [chloroplast] + 0.00411388 prot_G00503 [chloroplast] + 0.00354605 prot_G00579 [chloroplast] + 0.0105973 prot_G00800 [chloroplast] + 0.00334461 prot_G00816 [chloroplast] + 0.00721216 prot_G01079 [chloroplast] + 0.0118793 prot_G01575 [chloroplast] + 0.0266649 prot_G01698 [chloroplast] + 0.0033811 prot_G01722 [chloroplast] + 0.0170967 prot_G01731 [chloroplast] + 0.0144323 prot_P56761 [chloroplast] + 0.00342562 prot_P56779 [chloroplast] + 0.00150243 prot_P56781 [chloroplast] + 0.0025454 prot_P56782 [chloroplast] + 0.00239724 prot_P56790 [chloroplast] + 0.00163125 prot_P60129 [chloroplast] + 0.00139477 prot_P61839 [chloroplast] + 0.00161446 prot_P62095 [chloroplast] + 0.00152104 prot_P62100 [chloroplast] + 0.00138054 prot_P62109 [chloroplast] + 0.00172321 prot_P62113 [chloroplast] -> O2, oxygen [chloroplast] + 4 H+, proton [thylakoidLumen] + 2 Plastoquinol-9 [chloroplast]
   Genes: ATTanz_1_CG10110 and ATTanz_1_CG10540 and ATTanz_1_CG11450 and ATTanz_1_CG11460 and ATTanz_1_1G15490 and ATTanz_1_1G42390 and ATTanz_1_1G59910 and ATTanz_1_1G70640 and ATTanz_1_2G14190 and ATTanz_1_2G29960 and ATTanz_1_3G30260 and ATTanz_1_3G46540 and ATTanz_1_4G28350 and AtCg00070 and AtCg00080 and AtCg00220 and AtCg00270 and AtCg00300 and AtCg00550 and AtCg00560 and AtCg00570 and AtCg00580 and AtCg00690 and AtCg00700
   KEGG R09503; MetaNetX MNXR112923

3042. photosystem II, EC 1.10.3.9
   2 H2O, water [chloroplast] + 4 H+, proton [chloroplast] + 4 Photon [chloroplast] + 2 Plastoquinone-9 [chloroplast] + 0.00847227 prot_G00024 [chloroplast] + 0.00585607 prot_G00137 [chloroplast] + 0.00852701 prot_G00232 [chloroplast] + 0.0043989 prot_G00284 [chloroplast] + 0.00411388 prot_G00503 [chloroplast] + 0.00354605 prot_G00579 [chloroplast] + 0.0105973 prot_G00800 [chloroplast] + 0.00334461 prot_G00816 [chloroplast] + 0.00721216 prot_G01079 [chloroplast] + 0.0118793 prot_G01575 [chloroplast] + 0.0033811 prot_G01684 [chloroplast] + 0.0170967 prot_G01731 [chloroplast] + 0.014829 prot_G01779 [chloroplast] + 0.0144323 prot_P56761 [chloroplast] + 0.00342562 prot_P56779 [chloroplast] + 0.00150243 prot_P56781 [chloroplast] + 0.0025454 prot_P56782 [chloroplast] + 0.00239724 prot_P56790 [chloroplast] + 0.00163125 prot_P60129 [chloroplast] + 0.00139477 prot_P61839 [chloroplast] + 0.00161446 prot_P62095 [chloroplast] + 0.00152104 prot_P62100 [chloroplast] + 0.00138054 prot_P62109 [chloroplast] + 0.00172321 prot_P62113 [chloroplast] -> O2, oxygen [chloroplast] + 4 H+, proton [thylakoidLumen] + 2 Plastoquinol-9 [chloroplast]
   Genes: ATTanz_1_CG10110 and ATTanz_1_CG10430 and ATTanz_1_CG11450 and ATTanz_1_CG11570 and ATTanz_1_1G15490 and ATTanz_1_1G42390 and ATTanz_1_1G59910 and ATTanz_1_1G70640 and ATTanz_1_2G14190 and ATTanz_1_2G29960 and ATTanz_1_3G30260 and ATTanz_1_3G46540 and ATTanz_1_4G28350 and AtCg00070 and AtCg00080 and AtCg00220 and AtCg00270 and AtCg00300 and AtCg00550 and AtCg00560 and AtCg00570 and AtCg00580 and AtCg00690 and AtCg00700
   KEGG R09503; MetaNetX MNXR112923

3043. photosystem II, EC 1.10.3.9
   2 H2O, water [chloroplast] + 4 H+, proton [chloroplast] + 4 Photon [chloroplast] + 2 Plastoquinone-9 [chloroplast] + 0.00847227 prot_G00024 [chloroplast] + 0.00585607 prot_G00137 [chloroplast] + 0.00852701 prot_G00232 [chloroplast] + 0.0043989 prot_G00284 [chloroplast] + 0.00411388 prot_G00503 [chloroplast] + 0.00354605 prot_G00579 [chloroplast] + 0.0105973 prot_G00800 [chloroplast] + 0.00334461 prot_G00816 [chloroplast] + 0.00721216 prot_G01079 [chloroplast] + 0.0266649 prot_G01619 [chloroplast] + 0.0033811 prot_G01684 [chloroplast] + 0.0118793 prot_G01726 [chloroplast] + 0.0170967 prot_G01731 [chloroplast] + 0.0144323 prot_P56761 [chloroplast] + 0.00342562 prot_P56779 [chloroplast] + 0.00150243 prot_P56781 [chloroplast] + 0.0025454 prot_P56782 [chloroplast] + 0.00239724 prot_P56790 [chloroplast] + 0.00163125 prot_P60129 [chloroplast] + 0.00139477 prot_P61839 [chloroplast] + 0.00161446 prot_P62095 [chloroplast] + 0.00152104 prot_P62100 [chloroplast] + 0.00138054 prot_P62109 [chloroplast] + 0.00172321 prot_P62113 [chloroplast] -> O2, oxygen [chloroplast] + 4 H+, proton [thylakoidLumen] + 2 Plastoquinol-9 [chloroplast]
   Genes: ATTanz_1_CG10040 and ATTanz_1_CG10500 and ATTanz_1_CG11450 and ATTanz_1_CG11570 and ATTanz_1_1G15490 and ATTanz_1_1G42390 and ATTanz_1_1G59910 and ATTanz_1_1G70640 and ATTanz_1_2G14190 and ATTanz_1_2G29960 and ATTanz_1_3G30260 and ATTanz_1_3G46540 and ATTanz_1_4G28350 and AtCg00070 and AtCg00080 and AtCg00220 and AtCg00270 and AtCg00300 and AtCg00550 and AtCg00560 and AtCg00570 and AtCg00580 and AtCg00690 and AtCg00700
   KEGG R09503; MetaNetX MNXR112923

3044. photosystem II, EC 1.10.3.9
   2 H2O, water [chloroplast] + 4 H+, proton [chloroplast] + 4 Photon [chloroplast] + 2 Plastoquinone-9 [chloroplast] + 0.00847227 prot_G00024 [chloroplast] + 0.00585607 prot_G00137 [chloroplast] + 0.00852701 prot_G00232 [chloroplast] + 0.0043989 prot_G00284 [chloroplast] + 0.00411388 prot_G00503 [chloroplast] + 0.00354605 prot_G00579 [chloroplast] + 0.0105973 prot_G00800 [chloroplast] + 0.00334461 prot_G00816 [chloroplast] + 0.00721216 prot_G01079 [chloroplast] + 0.0106965 prot_G01588 [chloroplast] + 0.0170967 prot_G01601 [chloroplast] + 0.0033811 prot_G01684 [chloroplast] + 0.0266649 prot_G01696 [chloroplast] + 0.0144323 prot_P56761 [chloroplast] + 0.00342562 prot_P56779 [chloroplast] + 0.00150243 prot_P56781 [chloroplast] + 0.0025454 prot_P56782 [chloroplast] + 0.00239724 prot_P56790 [chloroplast] + 0.00163125 prot_P60129 [chloroplast] + 0.00139477 prot_P61839 [chloroplast] + 0.00161446 prot_P62095 [chloroplast] + 0.00152104 prot_P62100 [chloroplast] + 0.00138054 prot_P62109 [chloroplast] + 0.00172321 prot_P62113 [chloroplast] -> O2, oxygen [chloroplast] + 4 H+, proton [thylakoidLumen] + 2 Plastoquinol-9 [chloroplast]
   Genes: ATTanz_1_CG10360 and ATTanz_1_CG10590 and ATTanz_1_CG11030 and ATTanz_1_CG11570 and ATTanz_1_1G15490 and ATTanz_1_1G42390 and ATTanz_1_1G59910 and ATTanz_1_1G70640 and ATTanz_1_2G14190 and ATTanz_1_2G29960 and ATTanz_1_3G30260 and ATTanz_1_3G46540 and ATTanz_1_4G28350 and AtCg00070 and AtCg00080 and AtCg00220 and AtCg00270 and AtCg00300 and AtCg00550 and AtCg00560 and AtCg00570 and AtCg00580 and AtCg00690 and AtCg00700
   KEGG R09503; MetaNetX MNXR112923

3045. photosystem II, EC 1.10.3.9
   2 H2O, water [chloroplast] + 4 H+, proton [chloroplast] + 4 Photon [chloroplast] + 2 Plastoquinone-9 [chloroplast] + 0.00847227 prot_G00024 [chloroplast] + 0.00585607 prot_G00137 [chloroplast] + 0.00852701 prot_G00232 [chloroplast] + 0.0043989 prot_G00284 [chloroplast] + 0.00411388 prot_G00503 [chloroplast] + 0.00354605 prot_G00579 [chloroplast] + 0.0105973 prot_G00800 [chloroplast] + 0.00334461 prot_G00816 [chloroplast] + 0.00721216 prot_G01079 [chloroplast] + 0.0118793 prot_G01589 [chloroplast] + 0.0266649 prot_G01698 [chloroplast] + 0.0033811 prot_G01765 [chloroplast] + 0.0167511 prot_G01767 [chloroplast] + 0.0144323 prot_P56761 [chloroplast] + 0.00342562 prot_P56779 [chloroplast] + 0.00150243 prot_P56781 [chloroplast] + 0.0025454 prot_P56782 [chloroplast] + 0.00239724 prot_P56790 [chloroplast] + 0.00163125 prot_P60129 [chloroplast] + 0.00139477 prot_P61839 [chloroplast] + 0.00161446 prot_P62095 [chloroplast] + 0.00152104 prot_P62100 [chloroplast] + 0.00138054 prot_P62109 [chloroplast] + 0.00172321 prot_P62113 [chloroplast] -> O2, oxygen [chloroplast] + 4 H+, proton [thylakoidLumen] + 2 Plastoquinol-9 [chloroplast]
   Genes: ATTanz_1_CG10300 and ATTanz_1_CG10540 and ATTanz_1_CG11350 and ATTanz_1_CG11360 and ATTanz_1_1G15490 and ATTanz_1_1G42390 and ATTanz_1_1G59910 and ATTanz_1_1G70640 and ATTanz_1_2G14190 and ATTanz_1_2G29960 and ATTanz_1_3G30260 and ATTanz_1_3G46540 and ATTanz_1_4G28350 and AtCg00070 and AtCg00080 and AtCg00220 and AtCg00270 and AtCg00300 and AtCg00550 and AtCg00560 and AtCg00570 and AtCg00580 and AtCg00690 and AtCg00700
   KEGG R09503; MetaNetX MNXR112923

3046. photosystem II, EC 1.10.3.9
   2 H2O, water [chloroplast] + 4 H+, proton [chloroplast] + 4 Photon [chloroplast] + 2 Plastoquinone-9 [chloroplast] + 0.00847227 prot_G00024 [chloroplast] + 0.00585607 prot_G00137 [chloroplast] + 0.00852701 prot_G00232 [chloroplast] + 0.0043989 prot_G00284 [chloroplast] + 0.00411388 prot_G00503 [chloroplast] + 0.00354605 prot_G00579 [chloroplast] + 0.00334461 prot_G00816 [chloroplast] + 0.00721216 prot_G01079 [chloroplast] + 0.0106338 prot_G01365 [chloroplast] + 0.0106965 prot_G01588 [chloroplast] + 0.0033811 prot_G01722 [chloroplast] + 0.0167511 prot_G01767 [chloroplast] + 0.014829 prot_G01779 [chloroplast] + 0.0144323 prot_P56761 [chloroplast] + 0.00342562 prot_P56779 [chloroplast] + 0.00150243 prot_P56781 [chloroplast] + 0.0025454 prot_P56782 [chloroplast] + 0.00239724 prot_P56790 [chloroplast] + 0.00163125 prot_P60129 [chloroplast] + 0.00139477 prot_P61839 [chloroplast] + 0.00161446 prot_P62095 [chloroplast] + 0.00152104 prot_P62100 [chloroplast] + 0.00138054 prot_P62109 [chloroplast] + 0.00172321 prot_P62113 [chloroplast] -> O2, oxygen [chloroplast] + 4 H+, proton [thylakoidLumen] + 2 Plastoquinol-9 [chloroplast]
   Genes: ATTanz_1_CG10360 and ATTanz_1_CG10430 and ATTanz_1_CG11350 and ATTanz_1_CG11460 and ATTanz_1_1G15490 and ATTanz_1_1G42390 and ATTanz_1_1G59910 and ATTanz_1_1G70640 and ATTanz_1_2G14190 and ATTanz_1_2G29960 and ATTanz_1_3G30260 and ATTanz_1_4G28350 and ATTanz_1_5G66040 and AtCg00070 and AtCg00080 and AtCg00220 and AtCg00270 and AtCg00300 and AtCg00550 and AtCg00560 and AtCg00570 and AtCg00580 and AtCg00690 and AtCg00700
   KEGG R09503; MetaNetX MNXR112923

3047. photosystem II, EC 1.10.3.9
   2 H2O, water [chloroplast] + 4 H+, proton [chloroplast] + 4 Photon [chloroplast] + 2 Plastoquinone-9 [chloroplast] + 0.00847227 prot_G00024 [chloroplast] + 0.00585607 prot_G00137 [chloroplast] + 0.00852701 prot_G00232 [chloroplast] + 0.0043989 prot_G00284 [chloroplast] + 0.00411388 prot_G00503 [chloroplast] + 0.00354605 prot_G00579 [chloroplast] + 0.0105973 prot_G00800 [chloroplast] + 0.00334461 prot_G00816 [chloroplast] + 0.00721216 prot_G01079 [chloroplast] + 0.0118793 prot_G01589 [chloroplast] + 0.0033811 prot_G01664 [chloroplast] + 0.0266649 prot_G01698 [chloroplast] + 0.0170967 prot_G01731 [chloroplast] + 0.0144323 prot_P56761 [chloroplast] + 0.00342562 prot_P56779 [chloroplast] + 0.00150243 prot_P56781 [chloroplast] + 0.0025454 prot_P56782 [chloroplast] + 0.00239724 prot_P56790 [chloroplast] + 0.00163125 prot_P60129 [chloroplast] + 0.00139477 prot_P61839 [chloroplast] + 0.00161446 prot_P62095 [chloroplast] + 0.00152104 prot_P62100 [chloroplast] + 0.00138054 prot_P62109 [chloroplast] + 0.00172321 prot_P62113 [chloroplast] -> O2, oxygen [chloroplast] + 4 H+, proton [thylakoidLumen] + 2 Plastoquinol-9 [chloroplast]
   Genes: ATTanz_1_CG10300 and ATTanz_1_CG10540 and ATTanz_1_CG11260 and ATTanz_1_CG11450 and ATTanz_1_1G15490 and ATTanz_1_1G42390 and ATTanz_1_1G59910 and ATTanz_1_1G70640 and ATTanz_1_2G14190 and ATTanz_1_2G29960 and ATTanz_1_3G30260 and ATTanz_1_3G46540 and ATTanz_1_4G28350 and AtCg00070 and AtCg00080 and AtCg00220 and AtCg00270 and AtCg00300 and AtCg00550 and AtCg00560 and AtCg00570 and AtCg00580 and AtCg00690 and AtCg00700
   KEGG R09503; MetaNetX MNXR112923

3048. photosystem II, EC 1.10.3.9
   2 H2O, water [chloroplast] + 4 H+, proton [chloroplast] + 4 Photon [chloroplast] + 2 Plastoquinone-9 [chloroplast] + 0.00847227 prot_G00024 [chloroplast] + 0.00585607 prot_G00137 [chloroplast] + 0.00852701 prot_G00232 [chloroplast] + 0.0043989 prot_G00284 [chloroplast] + 0.00411388 prot_G00503 [chloroplast] + 0.00354605 prot_G00579 [chloroplast] + 0.0105973 prot_G00800 [chloroplast] + 0.00334461 prot_G00816 [chloroplast] + 0.00721216 prot_G01079 [chloroplast] + 0.0118793 prot_G01589 [chloroplast] + 0.0170967 prot_G01673 [chloroplast] + 0.0266649 prot_G01698 [chloroplast] + 0.0033811 prot_G01722 [chloroplast] + 0.0144323 prot_P56761 [chloroplast] + 0.00342562 prot_P56779 [chloroplast] + 0.00150243 prot_P56781 [chloroplast] + 0.0025454 prot_P56782 [chloroplast] + 0.00239724 prot_P56790 [chloroplast] + 0.00163125 prot_P60129 [chloroplast] + 0.00139477 prot_P61839 [chloroplast] + 0.00161446 prot_P62095 [chloroplast] + 0.00152104 prot_P62100 [chloroplast] + 0.00138054 prot_P62109 [chloroplast] + 0.00172321 prot_P62113 [chloroplast] -> O2, oxygen [chloroplast] + 4 H+, proton [thylakoidLumen] + 2 Plastoquinol-9 [chloroplast]
   Genes: ATTanz_1_CG10300 and ATTanz_1_CG10540 and ATTanz_1_CG11250 and ATTanz_1_CG11460 and ATTanz_1_1G15490 and ATTanz_1_1G42390 and ATTanz_1_1G59910 and ATTanz_1_1G70640 and ATTanz_1_2G14190 and ATTanz_1_2G29960 and ATTanz_1_3G30260 and ATTanz_1_3G46540 and ATTanz_1_4G28350 and AtCg00070 and AtCg00080 and AtCg00220 and AtCg00270 and AtCg00300 and AtCg00550 and AtCg00560 and AtCg00570 and AtCg00580 and AtCg00690 and AtCg00700
   KEGG R09503; MetaNetX MNXR112923

3049. photosystem II, EC 1.10.3.9
   2 H2O, water [chloroplast] + 4 H+, proton [chloroplast] + 4 Photon [chloroplast] + 2 Plastoquinone-9 [chloroplast] + 0.00847227 prot_G00024 [chloroplast] + 0.00585607 prot_G00137 [chloroplast] + 0.00852701 prot_G00232 [chloroplast] + 0.0043989 prot_G00284 [chloroplast] + 0.00411388 prot_G00503 [chloroplast] + 0.00354605 prot_G00579 [chloroplast] + 0.0105973 prot_G00800 [chloroplast] + 0.00334461 prot_G00816 [chloroplast] + 0.00721216 prot_G01079 [chloroplast] + 0.0118793 prot_G01589 [chloroplast] + 0.0170967 prot_G01673 [chloroplast] + 0.0033811 prot_G01684 [chloroplast] + 0.014829 prot_G01779 [chloroplast] + 0.0144323 prot_P56761 [chloroplast] + 0.00342562 prot_P56779 [chloroplast] + 0.00150243 prot_P56781 [chloroplast] + 0.0025454 prot_P56782 [chloroplast] + 0.00239724 prot_P56790 [chloroplast] + 0.00163125 prot_P60129 [chloroplast] + 0.00139477 prot_P61839 [chloroplast] + 0.00161446 prot_P62095 [chloroplast] + 0.00152104 prot_P62100 [chloroplast] + 0.00138054 prot_P62109 [chloroplast] + 0.00172321 prot_P62113 [chloroplast] -> O2, oxygen [chloroplast] + 4 H+, proton [thylakoidLumen] + 2 Plastoquinol-9 [chloroplast]
   Genes: ATTanz_1_CG10300 and ATTanz_1_CG10430 and ATTanz_1_CG11250 and ATTanz_1_CG11570 and ATTanz_1_1G15490 and ATTanz_1_1G42390 and ATTanz_1_1G59910 and ATTanz_1_1G70640 and ATTanz_1_2G14190 and ATTanz_1_2G29960 and ATTanz_1_3G30260 and ATTanz_1_3G46540 and ATTanz_1_4G28350 and AtCg00070 and AtCg00080 and AtCg00220 and AtCg00270 and AtCg00300 and AtCg00550 and AtCg00560 and AtCg00570 and AtCg00580 and AtCg00690 and AtCg00700
   KEGG R09503; MetaNetX MNXR112923

3050. photosystem II, EC 1.10.3.9
   2 H2O, water [chloroplast] + 4 H+, proton [chloroplast] + 4 Photon [chloroplast] + 2 Plastoquinone-9 [chloroplast] + 0.00847227 prot_G00024 [chloroplast] + 0.00585607 prot_G00137 [chloroplast] + 0.00852701 prot_G00232 [chloroplast] + 0.0043989 prot_G00284 [chloroplast] + 0.00411388 prot_G00503 [chloroplast] + 0.00354605 prot_G00579 [chloroplast] + 0.0105973 prot_G00800 [chloroplast] + 0.00334461 prot_G00816 [chloroplast] + 0.00721216 prot_G01079 [chloroplast] + 0.0170967 prot_G01673 [chloroplast] + 0.0033811 prot_G01684 [chloroplast] + 0.0266649 prot_G01698 [chloroplast] + 0.0118793 prot_G01706 [chloroplast] + 0.0144323 prot_P56761 [chloroplast] + 0.00342562 prot_P56779 [chloroplast] + 0.00150243 prot_P56781 [chloroplast] + 0.0025454 prot_P56782 [chloroplast] + 0.00239724 prot_P56790 [chloroplast] + 0.00163125 prot_P60129 [chloroplast] + 0.00139477 prot_P61839 [chloroplast] + 0.00161446 prot_P62095 [chloroplast] + 0.00152104 prot_P62100 [chloroplast] + 0.00138054 prot_P62109 [chloroplast] + 0.00172321 prot_P62113 [chloroplast] -> O2, oxygen [chloroplast] + 4 H+, proton [thylakoidLumen] + 2 Plastoquinol-9 [chloroplast]
   Genes: ATTanz_1_CG10190 and ATTanz_1_CG10540 and ATTanz_1_CG11250 and ATTanz_1_CG11570 and ATTanz_1_1G15490 and ATTanz_1_1G42390 and ATTanz_1_1G59910 and ATTanz_1_1G70640 and ATTanz_1_2G14190 and ATTanz_1_2G29960 and ATTanz_1_3G30260 and ATTanz_1_3G46540 and ATTanz_1_4G28350 and AtCg00070 and AtCg00080 and AtCg00220 and AtCg00270 and AtCg00300 and AtCg00550 and AtCg00560 and AtCg00570 and AtCg00580 and AtCg00690 and AtCg00700
   KEGG R09503; MetaNetX MNXR112923

3051. photosystem II, EC 1.10.3.9
   2 H2O, water [chloroplast] + 4 H+, proton [chloroplast] + 4 Photon [chloroplast] + 2 Plastoquinone-9 [chloroplast] + 0.00847227 prot_G00024 [chloroplast] + 0.00585607 prot_G00137 [chloroplast] + 0.00852701 prot_G00232 [chloroplast] + 0.0043989 prot_G00284 [chloroplast] + 0.00411388 prot_G00503 [chloroplast] + 0.00354605 prot_G00579 [chloroplast] + 0.0105973 prot_G00800 [chloroplast] + 0.00334461 prot_G00816 [chloroplast] + 0.00721216 prot_G01079 [chloroplast] + 0.0033811 prot_G01684 [chloroplast] + 0.0266649 prot_G01696 [chloroplast] + 0.0118793 prot_G01726 [chloroplast] + 0.0167511 prot_G01767 [chloroplast] + 0.0144323 prot_P56761 [chloroplast] + 0.00342562 prot_P56779 [chloroplast] + 0.00150243 prot_P56781 [chloroplast] + 0.0025454 prot_P56782 [chloroplast] + 0.00239724 prot_P56790 [chloroplast] + 0.00163125 prot_P60129 [chloroplast] + 0.00139477 prot_P61839 [chloroplast] + 0.00161446 prot_P62095 [chloroplast] + 0.00152104 prot_P62100 [chloroplast] + 0.00138054 prot_P62109 [chloroplast] + 0.00172321 prot_P62113 [chloroplast] -> O2, oxygen [chloroplast] + 4 H+, proton [thylakoidLumen] + 2 Plastoquinol-9 [chloroplast]
   Genes: ATTanz_1_CG10040 and ATTanz_1_CG10590 and ATTanz_1_CG11350 and ATTanz_1_CG11570 and ATTanz_1_1G15490 and ATTanz_1_1G42390 and ATTanz_1_1G59910 and ATTanz_1_1G70640 and ATTanz_1_2G14190 and ATTanz_1_2G29960 and ATTanz_1_3G30260 and ATTanz_1_3G46540 and ATTanz_1_4G28350 and AtCg00070 and AtCg00080 and AtCg00220 and AtCg00270 and AtCg00300 and AtCg00550 and AtCg00560 and AtCg00570 and AtCg00580 and AtCg00690 and AtCg00700
   KEGG R09503; MetaNetX MNXR112923

3052. photosystem II, EC 1.10.3.9
   2 H2O, water [chloroplast] + 4 H+, proton [chloroplast] + 4 Photon [chloroplast] + 2 Plastoquinone-9 [chloroplast] + 0.00847227 prot_G00024 [chloroplast] + 0.00585607 prot_G00137 [chloroplast] + 0.00852701 prot_G00232 [chloroplast] + 0.0043989 prot_G00284 [chloroplast] + 0.00411388 prot_G00503 [chloroplast] + 0.00354605 prot_G00579 [chloroplast] + 0.0105973 prot_G00800 [chloroplast] + 0.00334461 prot_G00816 [chloroplast] + 0.00721216 prot_G01079 [chloroplast] + 0.0118793 prot_G01589 [chloroplast] + 0.0170967 prot_G01731 [chloroplast] + 0.0033811 prot_G01765 [chloroplast] + 0.014829 prot_G01779 [chloroplast] + 0.0144323 prot_P56761 [chloroplast] + 0.00342562 prot_P56779 [chloroplast] + 0.00150243 prot_P56781 [chloroplast] + 0.0025454 prot_P56782 [chloroplast] + 0.00239724 prot_P56790 [chloroplast] + 0.00163125 prot_P60129 [chloroplast] + 0.00139477 prot_P61839 [chloroplast] + 0.00161446 prot_P62095 [chloroplast] + 0.00152104 prot_P62100 [chloroplast] + 0.00138054 prot_P62109 [chloroplast] + 0.00172321 prot_P62113 [chloroplast] -> O2, oxygen [chloroplast] + 4 H+, proton [thylakoidLumen] + 2 Plastoquinol-9 [chloroplast]
   Genes: ATTanz_1_CG10300 and ATTanz_1_CG10430 and ATTanz_1_CG11360 and ATTanz_1_CG11450 and ATTanz_1_1G15490 and ATTanz_1_1G42390 and ATTanz_1_1G59910 and ATTanz_1_1G70640 and ATTanz_1_2G14190 and ATTanz_1_2G29960 and ATTanz_1_3G30260 and ATTanz_1_3G46540 and ATTanz_1_4G28350 and AtCg00070 and AtCg00080 and AtCg00220 and AtCg00270 and AtCg00300 and AtCg00550 and AtCg00560 and AtCg00570 and AtCg00580 and AtCg00690 and AtCg00700
   KEGG R09503; MetaNetX MNXR112923

3053. photosystem II, EC 1.10.3.9
   2 H2O, water [chloroplast] + 4 H+, proton [chloroplast] + 4 Photon [chloroplast] + 2 Plastoquinone-9 [chloroplast] + 0.00847227 prot_G00024 [chloroplast] + 0.00585607 prot_G00137 [chloroplast] + 0.00852701 prot_G00232 [chloroplast] + 0.0043989 prot_G00284 [chloroplast] + 0.00411388 prot_G00503 [chloroplast] + 0.00354605 prot_G00579 [chloroplast] + 0.0105973 prot_G00800 [chloroplast] + 0.00334461 prot_G00816 [chloroplast] + 0.00721216 prot_G01079 [chloroplast] + 0.0118793 prot_G01589 [chloroplast] + 0.0033811 prot_G01722 [chloroplast] + 0.0167511 prot_G01767 [chloroplast] + 0.014829 prot_G01779 [chloroplast] + 0.0144323 prot_P56761 [chloroplast] + 0.00342562 prot_P56779 [chloroplast] + 0.00150243 prot_P56781 [chloroplast] + 0.0025454 prot_P56782 [chloroplast] + 0.00239724 prot_P56790 [chloroplast] + 0.00163125 prot_P60129 [chloroplast] + 0.00139477 prot_P61839 [chloroplast] + 0.00161446 prot_P62095 [chloroplast] + 0.00152104 prot_P62100 [chloroplast] + 0.00138054 prot_P62109 [chloroplast] + 0.00172321 prot_P62113 [chloroplast] -> O2, oxygen [chloroplast] + 4 H+, proton [thylakoidLumen] + 2 Plastoquinol-9 [chloroplast]
   Genes: ATTanz_1_CG10300 and ATTanz_1_CG10430 and ATTanz_1_CG11350 and ATTanz_1_CG11460 and ATTanz_1_1G15490 and ATTanz_1_1G42390 and ATTanz_1_1G59910 and ATTanz_1_1G70640 and ATTanz_1_2G14190 and ATTanz_1_2G29960 and ATTanz_1_3G30260 and ATTanz_1_3G46540 and ATTanz_1_4G28350 and AtCg00070 and AtCg00080 and AtCg00220 and AtCg00270 and AtCg00300 and AtCg00550 and AtCg00560 and AtCg00570 and AtCg00580 and AtCg00690 and AtCg00700
   KEGG R09503; MetaNetX MNXR112923

Subsystem: Lightreactions